One subsystem of EMBL GEMs Mycobacterium smegmatis str MC2 155, a genome-scale metabolic model of Mycobacterium smegmatis str MC2 155: 113 reactions and 117 genes.
The model file names no subsystems; reactions are grouped by the subsystem or pathway that their identifiers have in BiGG, VMH, KEGG or MetaCyc, so a group may be only a fragment of its pathway.

reaction | equation | compartment | EC | gene rule | PMID
4-amino-4-deoxychorismate synthase | Chorismate + L-Glutamine → 4-amino-4-deoxychorismate + L-Glutamate | cytosol | 2.6.1.85 | YP_884448.1 and YP_889684.1 | -
4-aminobenzoate synthase | 4-amino-4-deoxychorismate → 4-Aminobenzoate + H+ + Pyruvate | cytosol | 4.1.3.38 | YP_887344.1 or YP_890023.1 | -
Dihydropteroate synthase | 4-Aminobenzoate + 6-hydroxymethyl-dihydropterin pyrophosphate → Dihydropteroate + Diphosphate | cytosol | 2.5.1.15 | YP_889335.1 or YP_890324.1 | -
Dihydrofolate synthase | ATP + Dihydropteroate + L-Glutamate → ADP + 7,8-Dihydrofolate + H+ + Phosphate | cytosol | 6.3.2.17 | - | -
Dihydrofolate reductase | 7,8-Dihydrofolate + H+ + NADPH ⇌ NADP+ + 5,6,7,8-Tetrahydrofolate | cytosol | 1.5.1.3 | YP_884723.1 or YP_887008.1 | -
1-deoxy-D-xylulose 5-phosphate synthase | Glyceraldehyde 3-phosphate + H+ + Pyruvate → CO2 + 1-deoxy-D-xylulose 5-phosphate | cytosol | 2.2.1.7 | YP_887107.1 | -
1-deoxy-D-xylulose reductoisomerase | 1-deoxy-D-xylulose 5-phosphate + H+ + NADPH → 2-C-methyl-D-erythritol 4-phosphate + NADP+ | cytosol | 1.1.1.267 | YP_886915.1 | -
2-C-methyl-D-erythritol 4-phosphate cytidylyltransferase | 2-C-methyl-D-erythritol 4-phosphate + CTP + H+ → 4-(cytidine 5'-diphospho)-2-C-methyl-D-erythritol + Diphosphate | cytosol | 2.7.7.60 | YP_890298.1 | -
4-(cytidine 5'-diphospho)-2-C-methyl-D-erythritol kinase | 4-(cytidine 5'-diphospho)-2-C-methyl-D-erythritol + ATP → 2-phospho-4-(cytidine 5'-diphospho)-2-C-methyl-D-erythritol + ADP + H+ | cytosol | 2.7.1.148 | YP_889675.1 | -
2-C-methyl-D-erythritol 2,4-cyclodiphosphate synthase | 2-phospho-4-(cytidine 5'-diphospho)-2-C-methyl-D-erythritol → 2-C-methyl-D-erythritol 2,4-cyclodiphosphate + CMP | cytosol | 4.6.1.12 | YP_890297.1 | -
2C-methyl-D-erythritol 2,4 cyclodiphosphate dehydratase | 2-C-methyl-D-erythritol 2,4-cyclodiphosphate + NADH → 1-hydroxy-2-methyl-2-(E)-butenyl 4-diphosphate + H2O + NAD+ | cytosol | - | YP_885934.1 or YP_886917.1 | -
1-hydroxy-2-methyl-2-(E)-butenyl 4-diphosphate reductase (dmpp) | H+ + 1-hydroxy-2-methyl-2-(E)-butenyl 4-diphosphate + NADH → Dimethylallyl diphosphate + H2O + NAD+ | cytosol | 1.17.1.2 | YP_888124.1 or YP_889470.1 | -
Dimethylallyltranstransferase | Dimethylallyl diphosphate + Isopentenyl diphosphate → Geranyl diphosphate + Diphosphate | cytosol | 2.5.1.1 | YP_885527.1 or YP_888517.1 | -
Geranyltranstransferase | Geranyl diphosphate + Isopentenyl diphosphate → Farnesyl diphosphate + Diphosphate | cytosol | 2.5.1.10 | YP_885527.1 or YP_886690.1 or YP_888517.1 or YP_889502.1 | -
Heme O synthase | Farnesyl diphosphate + H2O + Protoheme → Heme O + Diphosphate | cytosol | 2.5.1.- | - | -
Octaprenyl pyrophosphate synthase | Farnesyl diphosphate + 5 Isopentenyl diphosphate → All-trans-Octaprenyl diphosphate + 5 Diphosphate | cytosol | 2.5.1.90 | YP_885527.1 | -
1,4-dihydroxy-2-naphthoate octaprenyltransferase | 1,4-Dihydroxy-2-naphthoate + All-trans-Octaprenyl diphosphate → 2-Demethylmenaquinone 8 + CO2 + H+ + Diphosphate | cytosol | - | YP_885390.1 | -
S-adenosylmethione:2-demethylmenaquinone methyltransferase | 2-Demethylmenaquinone 8 + S-Adenosyl-L-methionine → S-Adenosyl-L-homocysteine + H+ + Menaquinone 8 | cytosol | - | YP_884514.1 or YP_890652.1 | -
Isopentenyl-diphosphate D-isomerase | Isopentenyl diphosphate ⇌ Dimethylallyl diphosphate | cytosol | 5.3.3.2 | YP_885829.1 or YP_886682.1 | -
1-hydroxy-2-methyl-2-(E)-butenyl 4-diphosphate reductase (ipdp) | H+ + 1-hydroxy-2-methyl-2-(E)-butenyl 4-diphosphate + NADH → H2O + Isopentenyl diphosphate + NAD+ | cytosol | 1.17.1.2 | YP_888124.1 or YP_889470.1 | -
Pyridoxine 5'-phosphate synthase | 1-deoxy-D-xylulose 5-phosphate + NAD+ + O-Phospho-4-hydroxy-L-threonine → CO2 + H+ + 2 H2O + NADH + Pyridoxine 5'-phosphate + Phosphate | cytosol | - | - | -
Pyridoxine 5'-phosphate oxidase | O2 + Pyridoxine 5'-phosphate → Hydrogen peroxide + Pyridoxal 5'-phosphate | cytosol | 1.4.3.5 | YP_889908.1 | -
D-alanine transaminase | D-Alanine + Pyridoxal 5'-phosphate → Pyridoxamine 5'-phosphate + Pyruvate | cytosol | - | YP_889495.1 | -
Hypothetical enyme | H2O + Pyridoxamine 5'-phosphate → Phosphate + Pyridoxamine | cytosol | 3.1.3.74 | YP_885269.1 | -
Pyridoxamine 5'-phosphate oxidase | H2O + O2 + Pyridoxamine 5'-phosphate → Hydrogen peroxide + Ammonium + Pyridoxal 5'-phosphate | cytosol | 1.4.3.5 | YP_889908.1 | -
Alanine transaminase | L-Alanine + Pyridoxal 5'-phosphate → Pyridoxamine 5'-phosphate + Pyruvate | cytosol | - | YP_889495.1 | -
Pyridoxal 5-phosphate phosphatase | H2O + Pyridoxal 5'-phosphate → Phosphate + Pyridoxal | cytosol | 3.1.3.74 | YP_885269.1 or YP_888709.1 or YP_890620.1 | -
Pyridoxal kinase | ATP + Pyridoxal → ADP + H+ + Pyridoxal 5'-phosphate | cytosol | 2.7.1.35 | - | -
Pyridoxine 5-phosphate phosphatase | H2O + Pyridoxine 5'-phosphate → Phosphate + Pyridoxine | cytosol | 3.1.3.74 | YP_885269.1 or YP_888709.1 | -
Thiazole phosphate synthesis | ATP + L-Cysteine + 1-deoxy-D-xylulose 5-phosphate + L-Tyrosine → 4-Methyl-5-(2-phosphoethyl)-thiazole + L-Alanine + AMP + CO2 + H+ + H2O + Diphosphate + 4-Hydroxy-benzyl alcohol | cytosol | - | YP_885196.1 or YP_885197.1 or YP_885198.1 | -
Thiamine-phosphate diphosphorylase | 2-Methyl-4-amino-5-hydroxymethylpyrimidine diphosphate + 4-Methyl-5-(2-phosphoethyl)-thiazole + H+ → Diphosphate + Thiamin monophosphate | cytosol | 2.5.1.3 | YP_885195.1 | -
Thiamine-phosphate kinase | ATP + Thiamin monophosphate → ADP + Thiamine diphosphate | cytosol | 2.7.4.16 | YP_884978.1 or YP_886738.1 | -
2-oxoglutarate decarboxylase | 2-Oxoglutarate + H+ + Thiamine diphosphate → CO2 + Succinate semialdehyde-thiamin diphosphate anion | cytosol | 4.1.1.71 | YP_885503.1 | -
2-succinyl-6-hydroxy-2,4-cyclohexadiene 1-carboxylate synthase | Isochorismate + Succinate semialdehyde-thiamin diphosphate anion → 2-Succinyl-6-hydroxy-2,4-cyclohexadiene-1-carboxylate + Pyruvate + Thiamine diphosphate | cytosol | - | YP_885503.1 | -
O-succinylbenzoate-CoA synthase | 2-Succinyl-6-hydroxy-2,4-cyclohexadiene-1-carboxylate → H2O + O-Succinylbenzoate | cytosol | 4.2.1.113 | YP_885498.1 | -
O-succinylbenzoate-CoA ligase | ATP + CoA + O-Succinylbenzoate → AMP + Diphosphate + O-Succinylbenzoyl-CoA | cytosol | 6.2.1.26 | YP_884547.1 or YP_885458.1 | -
Naphthoate synthase | O-Succinylbenzoyl-CoA → CoA + 1,4-Dihydroxy-2-naphthoate | cytosol | 4.1.3.36 | YP_885471.1 or YP_888396.1 | -
Gamma-glutamylcysteine synthetase | ATP + L-Cysteine + L-Glutamate → ADP + Gamma-L-Glutamyl-L-cysteine + H+ + Phosphate | cytosol | 6.3.2.2 | YP_890469.1 | -
Glutathione synthetase | ATP + Gamma-L-Glutamyl-L-cysteine + Glycine → ADP + Reduced glutathione + H+ + Phosphate | cytosol | 6.3.2.3 | - | -
Glutathione oxidoreductase | Oxidized glutathione + H+ + NADPH ⇌ 2 Reduced glutathione + NADP+ | cytosol | 1.8.1.7 | YP_886948.1 | -
Glutamyl-tRNA synthetase | ATP + L-Glutamate + TRNA (Glu) → AMP + L-Glutamyl-tRNA(Glu) + Diphosphate | cytosol | 6.1.1.24 | YP_890524.1 | -
Glutamyl-tRNA reductase | L-Glutamyl-tRNA(Glu) + H+ + NADPH → L-Glutamate 1-semialdehyde + NADP+ + TRNA (Glu) | cytosol | 1.2.1.70 | YP_885355.1 | -
Glutamate-1-semialdehyde aminotransferase | L-Glutamate 1-semialdehyde ⇌ 5-Amino-4-oxopentanoate | cytosol | 5.4.3.8 | YP_885070.1 or YP_885371.1 or YP_890196.1 | -
Porphobilinogen synthase | 2 5-Amino-4-oxopentanoate → H+ + 2 H2O + Porphobilinogen | cytosol | 4.2.1.24 | YP_885358.1 | -
Hydroxymethylbilane synthase | H2O + 4 Porphobilinogen → Hydroxymethylbilane + 4 Ammonium | cytosol | 4.3.1.8 | YP_885356.1 | -
Uroporphyrinogen-III synthase | Hydroxymethylbilane → H2O + Uroporphyrinogen III | cytosol | 4.2.1.75 | YP_885357.1 | -
Uroporphyrinogen methyltransferase | 2 S-Adenosyl-L-methionine + Uroporphyrinogen III → 2 S-Adenosyl-L-homocysteine + Dihydrosirohydrochlorin + H+ | cytosol | 2.1.1.107 | YP_886955.1 | -
Sirohydrochlorin dehydrogenase (NAD) | Dihydrosirohydrochlorin + NAD+ → H+ + NADH + Sirohydrochlorin | cytosol | 1.3.1.76 | YP_886955.1 | -
Sirohydrochlorin ferrochelatase | Fe2+ + Sirohydrochlorin → 3 H+ + Siroheme | cytosol | 4.99.1.4 | YP_886955.1 | -
SHCHD3 | Dihydrosirohydrochlorin + NAD+ → H+ + NADH + Sirohydrochlorin 2 | cytosol | - | YP_886955.1 | -
Uroporphyrinogen decarboxylase (uroporphyrinogen III) | 4 H+ + Uroporphyrinogen III → 4 CO2 + Coproporphyrinogen III | cytosol | 4.1.1.37 | YP_887111.1 | -
Coproporphyrinogen oxidase (O2 required) | Coproporphyrinogen III + 2 H+ + O2 → 2 CO2 + 2 H2O + Protoporphyrinogen IX | cytosol | 1.3.3.3 | YP_888797.1 | -
Protoporphyrinogen oxidase (aerobic) | 1.5 O2 + Protoporphyrinogen IX → 3 H2O + Protoporphyrin | cytosol | 1.3.3.4 | YP_887112.1 or YP_889201.1 | -
Ferrochelatase | Fe2+ + Protoporphyrin → 2 H+ + Protoheme | cytosol | 4.99.1.1 | YP_887467.1 | -
O-Phospho-4-hydroxy-L-threonine:2-oxoglutarate aminotransferase | L-Glutamate + 2-Oxo-3-hydroxy-4-phosphobutanoate ⇌ 2-Oxoglutarate + O-Phospho-4-hydroxy-L-threonine | cytosol | 2.6.1.52 | YP_889917.1 | -
4-Hydroxy-L-threonine synthase | H2O + O-Phospho-4-hydroxy-L-threonine → 4-Hydroxy-L-threonine + Phosphate | cytosol | 4.2.3.1 | YP_889208.1 | -
4-Hydroxy-L-threonine kinase | 4-Hydroxy-L-threonine + ATP → ADP + H+ + O-Phospho-4-hydroxy-L-threonine | cytosol | 2.7.1 | - | -
S-adenosylmethione:2-demthylmenaquinole methyltransferase (menaquinone 8) | 2-Demethylmenaquinol 8 + S-Adenosyl-L-methionine → S-Adenosyl-L-homocysteine + H+ + Menaquinol 8 | cytosol | 2.1.1.163 | YP_884514.1 or YP_885406.1 | -
Aspartate 1-decarboxylase | L-Aspartate + H+ → Beta-Alanine + CO2 | cytosol | 4.1.1.15 | YP_884441.1 or YP_887810.1 | -
Pantothenate synthase | Beta-Alanine + ATP + (R)-Pantoate → AMP + H+ + (R)-Pantothenate + Diphosphate | cytosol | 6.3.2.1 | YP_890318.1 | -
Pantothenate kinase | ATP + (R)-Pantothenate → D-4'-Phosphopantothenate + ADP + H+ | cytosol | 2.7.1.33 | YP_889497.1 or YP_890317.1 | -
Phosphopantothenate-cysteine ligase | D-4'-Phosphopantothenate + CTP + L-Cysteine → N-((R)-4-Phosphopantothenoyl)-L-cysteine + CMP + H+ + Diphosphate | cytosol | 6.3.2.5 | YP_887370.1 | -
Phosphopantothenoylcysteine decarboxylase | N-((R)-4-Phosphopantothenoyl)-L-cysteine + H+ → CO2 + Pantetheine 4'-phosphate | cytosol | 4.1.1.36 | YP_887370.1 | -
Pantetheine-phosphate adenylyltransferase | ATP + H+ + Pantetheine 4'-phosphate → Dephospho-CoA + Diphosphate | cytosol | 2.7.7.3 | YP_886754.1 | -
Dephospho-CoA kinase | ATP + Dephospho-CoA → ADP + CoA + H+ | cytosol | 2.7.1.24 | YP_886437.1 | -
L-aspartate oxidase | L-Aspartate + Fumarate → H+ + Iminoaspartate + Succinate | cytosol | 1.5.99 | YP_887514.1 | -
Quinolinate synthase | Dihydroxyacetone phosphate + Iminoaspartate → 2 H2O + Phosphate + Quinolinate | cytosol | 2.5.1.72 | YP_887513.1 | -
Nicotinate-nucleotide diphosphorylase (carboxylating) | 2 H+ + 5-Phospho-alpha-D-ribose 1-diphosphate + Quinolinate → CO2 + Nicotinate D-ribonucleotide + Diphosphate | cytosol | 2.4.2.19 | YP_887515.1 | -
Biotin synthase (ala-L producing) | L-Cysteine + Dethiobiotin → L-Alanine + Biotin + 2 H+ | cytosol | - | YP_887508.1 | -
Biotin synthase | Dethiobiotin + 2 Sulfur ⇌ Biotin + Hydrogen sulfide | cytosol | 2.8.1.6 | YP_887508.1 | -
Cobinamide adenyltransferase | ATP + Cobinamide + H+ ⇌ Adenosyl cobinamide + Inorganic triphosphate | cytosol | 2.5.1.17 | YP_886953.1 | -
Cob(I)alamin adenosyltransferase | ATP + Cob(I)alamin + H+ ⇌ Adenosylcobalamin + Inorganic triphosphate | cytosol | 2.5.1.17 | YP_886953.1 | -
Cobinamide adenyltransferase | ATP + Cobinamide + H2O → Adenosyl cobinamide + Phosphate + Diphosphate | cytosol | - | - | -
Cob(I)alamin adenosyltransferase | ATP + Cob(I)alamin + H2O → Adenosylcobalamin + Phosphate + Diphosphate | cytosol | 2.5.1.17 | - | -
3,4-Dihydroxy-2-butanone-4-phosphate synthase | D-Ribulose 5-phosphate → 3,4-dihydroxy-2-butanone 4-phosphate + Formate + H+ | cytosol | 4.1.99.12 | YP_887775.1 | -
Riboflavin synthase | 4-(1-D-Ribitylamino)-5-aminouracil + 3,4-dihydroxy-2-butanone 4-phosphate → 6,7-Dimethyl-8-(1-D-ribityl)lumazine + 2 H2O + Phosphate | cytosol | 2.5.1.78 | YP_890810.1 or (YP_887387.1 and YP_887389.1) | -
Riboflavin synthase | 2 6,7-Dimethyl-8-(1-D-ribityl)lumazine → 4-(1-D-Ribitylamino)-5-aminouracil + Riboflavin | cytosol | 2.5.1.9 | YP_890810.1 or (YP_887387.1 and YP_887389.1) | -
Riboflavin kinase | ATP + Riboflavin → ADP + FMN + H+ | cytosol | 2.7.1.26 | YP_886990.1 or YP_888462.1 | -
FMN adenylyltransferase | ATP + FMN + H+ → FAD + Diphosphate | cytosol | 2.7.7.2 | YP_886990.1 | -
FMN reductase | FMN + H+ + NADH → Reduced FMN + NAD+ | cytosol | 1.5.1.42 | YP_886646.1 or YP_887131.1 or YP_887288.1 | -
FMN reductase | FMN + H+ + NADPH → Reduced FMN + NADP+ | cytosol | 1.5.1.39 | YP_886646.1 or YP_887131.1 | -
Erythrose 4-phosphate dehydrogenase | D-Erythrose 4-phosphate + H2O + NAD+ ⇌ 4-Phospho-D-erythronate + 2 H+ + NADH | cytosol | 1.2.1.72 | - | -
Erythronate 4-phosphate (4per) dehydrogenase | 4-Phospho-D-erythronate + NAD+ ⇌ H+ + NADH + 2-Oxo-3-hydroxy-4-phosphobutanoate | cytosol | 1.1.1.290 | YP_886887.1 | -
Glutathione hydralase (periplasmic) | Reduced glutathione + H2O → Cys-Gly + L-Glutamate | periplasm | 3.4.19, 3.4.19.13 | - | -
GTP cyclohydrolase I | GTP + H2O → 2-Amino-4-hydroxy-6-(erythro-1,2,3-trihydroxypropyl)dihydropteridine triphosphate + Formate + H+ | cytosol | 3.5.4.16 | YP_890325.1 | -
Dihydroneopterin triphosphate pyrophosphatase | 2-Amino-4-hydroxy-6-(erythro-1,2,3-trihydroxypropyl)dihydropteridine triphosphate + H2O → Dihydroneopterin monophosphate + H+ + Diphosphate | cytosol | 3.6.1.67 | YP_884613.1 or YP_888760.1 or YP_889267.1 or YP_889394.1 or YP_890161.1 | -
Dihydroneopterin monophosphate dephosphorylase | Dihydroneopterin monophosphate + H2O → Dihydroneopterin + Phosphate | cytosol | 3.6.1.- | YP_885413.1 or YP_888527.1 or YP_889267.1 or YP_890161.1 | -
Dihydroneopterin aldolase reversible | Dihydroneopterin ⇌ 6-hydroxymethyl dihydropterin + Glycolaldehyde | cytosol | 4.1.2.25 | YP_890323.1 | -
6-hydroxymethyl-dihydropterin pyrophosphokinase | 6-hydroxymethyl dihydropterin + ATP → 6-hydroxymethyl-dihydropterin pyrophosphate + AMP + H+ | cytosol | 2.7.6.3 | - | -
GTP cyclohydrolase II (25drapp) | GTP + 3 H2O → 2,5-Diamino-6-(ribosylamino)-4-(3H)-pyrimidinone 5'-phosphate + Formate + 2 H+ + Diphosphate | cytosol | 3.5.4.25 | - | -
Diaminohydroxyphosphoribosylaminopryrimidine deaminase (25drapp) | 2,5-Diamino-6-(ribosylamino)-4-(3H)-pyrimidinone 5'-phosphate + H+ + H2O → 5-Amino-6-(5'-phosphoribosylamino)uracil + Ammonium | cytosol | 3.5.4.26 | YP_887383.1 | -
5-amino-6-(5-phosphoribosylamino)uracil reductase | 5-Amino-6-(5'-phosphoribosylamino)uracil + H+ + NADPH → 5-Amino-6-(5'-phosphoribitylamino)uracil + NADP+ | cytosol | 1.1.1.193 | YP_887118.1 | -
Pyrimidine phosphatase | 5-Amino-6-(5'-phosphoribitylamino)uracil + H2O → 4-(1-D-Ribitylamino)-5-aminouracil + Phosphate | cytosol | 3.1.3.- | - | -
GTP diphosphokinase | ATP + GTP → AMP + Guanosine 3'-diphosphate 5'-triphosphate + H+ | cytosol | 2.7.6.5 | YP_887284.1 | -
Guanosine 3'-diphosphate 5'-triphosphate 3'-diphosphatase | Guanosine 3'-diphosphate 5'-triphosphate + H2O → GTP + Diphosphate | cytosol | 3.1.7.2 | YP_889662.1 | -
Guanosine-5'-triphosphate,3'-diphosphate diphosphatase | Guanosine 3'-diphosphate 5'-triphosphate + H2O → H+ + Phosphate + Guanosine 3',5'-bis(diphosphate) | cytosol | 3.6.1.40 | - | -
Guanosine-3',5'-bis(diphosphate) 3'-diphosphatase | H2O + Guanosine 3',5'-bis(diphosphate) → GDP + Diphosphate | cytosol | 3.1.7.2 | YP_889662.1 | -
Hydroxymethylpyrimidine kinase (ATP) | 4-Amino-5-hydroxymethyl-2-methylpyrimidine + ATP → 4-Amino-2-methyl-5-phosphomethylpyrimidine + ADP + H+ | cytosol | 2.7.1.49 | YP_884878.1 or YP_885229.1 | -
Phosphomethylpyrimidine kinase | 4-Amino-2-methyl-5-phosphomethylpyrimidine + ATP → 2-Methyl-4-amino-5-hydroxymethylpyrimidine diphosphate + ADP | cytosol | 2.7.4.7 | YP_884878.1 or YP_885229.1 | -
Isochorismate synthase | Chorismate ⇌ Isochorismate | cytosol | 5.4.4.2 | YP_886291.1 | -
Isochorismatase | H2O + Isochorismate → 2,3-Dihydro-2,3-dihydroxybenzoate + Pyruvate | cytosol | 3.3.2.1 | - | -
2,3-dihydro-2,3-dihydroxybenzoate dehydrogenase | 2,3-Dihydro-2,3-dihydroxybenzoate + NAD+ ⇌ 2,3-Dihydroxybenzoate + H+ + NADH | cytosol | 1.3.1.28 | YP_886333.1 or YP_890089.1 | -
2,3-dihydroxybenzoate adenylate synthase | 2,3-Dihydroxybenzoate + ATP + H+ → (2,3-Dihydroxybenzoyl)adenylate + Diphosphate | cytosol | 2.7.7.58 | - | -
Enterochelin synthase | 3 (2,3-Dihydroxybenzoyl)adenylate + 3 L-seryl-AMP → 6 AMP + Enterochelin + 9 H+ | cytosol | - | YP_886292.1 | -
3-methyl-2-oxobutanoate hydroxymethyltransferase | 3-Methyl-2-oxobutanoate + H2O + 5,10-Methylenetetrahydrofolate → 2-Dehydropantoate + 5,6,7,8-Tetrahydrofolate | cytosol | 2.1.2.11 | YP_888575.1 | -
2-dehydropantoate 2-reductase | 2-Dehydropantoate + H+ + NADPH → NADP+ + (R)-Pantoate | cytosol | 1.1.1.169 | YP_884569.1 or YP_890587.1 | -
NAD diphosphatase | H2O + NAD+ → AMP + 2 H+ + NMN | cytosol | 3.6.1.9 | YP_886312.1 or YP_886705.1 | -
NMN nucleosidase | H2O + NMN → H+ + Nicotinamide + Alpha-D-Ribose 5-phosphate | cytosol | 3.2.2.14 | - | -
Nicotinamidase | H2O + Nicotinamide → Nicotinate + Ammonium | cytosol | 3.5.1.19 | YP_888654.1 or YP_888882.1 or YP_890719.1 | -
NAD kinase | ATP + NAD+ → ADP + H+ + NADP+ | cytosol | 2.7.1.23 | YP_888047.1 | -
NAD synthase (nh3) | ATP + Deamino-NAD+ + Ammonium → AMP + H+ + NAD+ + Diphosphate | cytosol | 6.3.1.5 | YP_887222.1 | -
Ribosylnicotinamide kinase | ATP + N Ribosylnicotinamide C11H15N2O5 → ADP + H+ + NMN | cytosol | 2.7.1.22 | YP_888121.1 | -
(L-seryl)adenylate synthase | ATP + H+ + L-Serine ⇌ Diphosphate + L-seryl-AMP | cytosol | - | YP_884439.1 or YP_884813.1 | -

Genes: YP_889208.1, YP_887344.1, YP_890023.1, YP_884448.1, YP_889684.1, YP_889495.1, YP_884514.1, YP_885406.1, YP_890652.1, YP_887118.1, YP_884441.1, YP_887810.1, YP_887514.1, YP_887508.1, YP_886953.1, YP_889675.1, YP_888797.1, YP_887775.1, YP_886333.1, YP_890089.1, YP_884723.1, YP_887008.1, YP_885390.1, YP_890323.1, YP_887383.1, YP_889335.1, YP_890324.1, YP_885527.1, YP_888517.1, YP_888124.1, YP_889470.1, YP_885413.1, YP_888527.1, YP_889267.1, YP_890161.1, YP_884613.1, YP_888760.1, YP_889394.1, YP_886437.1, YP_884569.1, YP_890587.1, YP_886915.1, YP_887107.1, YP_886292.1, YP_887467.1, YP_886990.1, YP_886646.1, YP_887131.1, YP_887288.1, YP_885070.1, YP_885371.1, YP_890196.1, YP_889662.1, YP_890469.1, YP_885355.1, YP_890524.1, YP_886690.1, YP_889502.1, YP_886948.1, YP_890325.1, YP_887284.1, YP_885356.1, YP_884878.1, YP_885229.1, YP_885269.1, YP_886291.1, YP_885829.1, YP_886682.1, YP_885934.1, YP_886917.1, YP_890297.1, YP_890298.1, YP_888575.1, YP_886312.1, YP_886705.1, YP_888047.1, YP_887222.1, YP_888654.1, YP_888882.1, YP_890719.1, YP_887515.1, YP_885471.1, YP_888396.1, YP_889917.1, YP_885503.1, YP_890318.1, YP_889908.1, YP_888709.1, YP_886887.1, YP_889497.1, YP_890317.1, YP_885358.1, YP_887370.1, YP_887112.1, YP_889201.1, YP_886754.1, YP_890620.1, YP_887513.1, YP_888462.1, YP_890810.1, YP_887387.1, YP_887389.1, YP_888121.1, YP_884439.1, YP_884813.1, YP_886955.1, YP_884547.1, YP_885458.1, YP_885498.1, YP_885196.1, YP_885197.1, YP_885198.1, YP_884978.1, YP_886738.1, YP_885195.1, YP_885357.1, YP_887111.1

Subsystem: Cofactor and Prosthetic Group Biosynthesis